Pathway: Base excision repair - Streptococcus pneumoniae OXC141 (serotype 3)
KEGG pathway snx03410
Organism: Streptococcus pneumoniae OXC141 (serotype 3) (Prokaryotes > Bacteria > Bacilli > Streptococcus)
Derived from the reference map by orthology, which does not show that the pathway is active here.
Class: Genetic Information Processing > Replication and repair

Base excision repair (BER) is the predominant DNA damage repair pathway for the processing of small base lesions, derived from oxidation and alkylation damages. BER is normally defined as DNA repair initiated by lesion-specific DNA glycosylases and completed by either of the two sub-pathways: short-patch BER where only one nucleotide is replaced and long-patch BER where 2-13 nucleotides are replaced. Each sub-pathway of BER relies on the formation of protein complexes that assemble at the site of the DNA lesion and facilitate repair in a coordinated fashion. This process of complex formation appears to provide an increase in specificity and efficiency to the BER pathway, thereby facilitating the maintenance of genome integrity by preventing the accumulation of highly toxic repair intermediates.

## Genes
  nth (SPNOXC11440): putative endonuclease III [K10773; EC 3.2.2.-, 4.2.99.18]
  ung (SPNOXC10520): uracil-DNA glycosylase [K03648; EC 3.2.2.27]
  mutY (SPNOXC10980): putative A/G-specific adenine glycosylase [K03575; EC 3.2.2.31]
  fpg (SPNOXC08720): formamidopyrimidine-DNA glycosylase [K10563; EC 3.2.2.23, 4.2.99.18]
  tag (SPNOXC02100): DNA-3-methyladenine glycosylase I [K01246; EC 3.2.2.20]
  exoA (SPNOXC16180): exodeoxyribonuclease [K01142; EC 3.1.11.2]
  polA (SPNOXC00720): DNA polymerase I [K02335; EC 2.7.7.7]
  SPNOXC05580: putative phosphoesterase [K07462; EC 3.1.-.-]
  lig (SPNOXC10230): DNA ligase [K01972; EC 6.5.1.2]
